Rhodobacter_fbamdl_KBase_model (kbaseapps/FBAFileUtil): genome-scale metabolic model of an organism or community that the file does not name
File test-sbml.xml in the GitHub repository kbaseapps/FBAFileUtil.

The model has 1190 reactions, 1221 metabolites and 967 genes. Metabolites by compartment: cytosol_0 1029, extracellular_0 192.
The model file names no subsystems; reactions are grouped by the subsystem or pathway that their identifiers have in BiGG, VMH, KEGG or MetaCyc, so a group may be only a fragment of its pathway.

Subsystems (reactions, genes):
- Reactions with no subsystem: 324, 238
- Transport: 115, 225
- Exchange and demand reactions: 99, 0
- Purine metabolism: 66, 50
- Pyrimidine metabolism: 44, 34
- Porphyrin and chlorophyll metabolism: 43, 36
- Fatty acid biosynthesis: 25, 22
- Arginine and proline metabolism: 24, 25
- Glycine, serine and threonine metabolism: 23, 34
- Valine, leucine and isoleucine degradation: 21, 22
- Glycolysis / Gluconeogenesis: 20, 31
- Phenylalanine, tyrosine and tryptophan biosynthesis: 18, 17
- Fatty acid elongation: 18, 7
- Histidine metabolism: 16, 25
- Pentose phosphate pathway: 14, 17
- Terpenoid backbone biosynthesis: 13, 9
- Folate biosynthesis: 13, 10
- Pentose and glucuronate interconversions: 12, 12
- Alanine, aspartate and glutamate metabolism: 12, 24
- Cysteine and methionine metabolism: 12, 16
- Citrate cycle (TCA cycle): 11, 11
- Vitamin B6 metabolism: 11, 10
- Pantothenate and CoA biosynthesis: 11, 9
- Nicotinate and nicotinamide metabolism: 11, 9
- Starch and sucrose metabolism: 10, 9
- Lysine biosynthesis: 10, 9
- Valine, leucine and isoleucine biosynthesis: 10, 7
- Amino sugar and nucleotide sugar metabolism: 9, 13
- Pyruvate metabolism: 9, 11
- Lipopolysaccharide biosynthesis: 8, 8
- Riboflavin metabolism: 8, 6
- One carbon pool by folate: 8, 7
- Glyoxylate and dicarboxylate metabolism: 8, 12
- Streptomycin biosynthesis: 7, 10
- Fructose and mannose metabolism: 6, 11
- Ubiquinone and other terpenoid-quinone biosynthesis: 6, 7
- Peptidoglycan biosynthesis: 6, 4
- Fatty Acid Degradation: 5, 8
- Glycerophospholipid metabolism: 5, 3
- Inositol phosphate metabolism: 5, 5
- Propanoate metabolism: 5, 5
- Glutathione metabolism: 5, 10
- Thiamine metabolism: 4, 5
- Carbon fixation in photosynthetic organisms: 4, 10
- Galactose metabolism: 4, 9
- Nitrogen metabolism: 4, 6
- Benzoate degradation: 3, 5
- Lysine degradation: 3, 2
- Naphthalene degradation: 3, 1
- Carotenoid biosynthesis: 3, 1
- Synthesis and degradation of ketone bodies: 3, 4
- D-Glutamine and D-glutamate metabolism: 3, 3
- beta-Alanine metabolism: 3, 3
- D-Alanine metabolism: 3, 4
- Glycerolipid metabolism: 3, 9
- Taurine and hypotaurine metabolism: 2, 3
- Methane metabolism: 2, 6
- Phenylalanine metabolism: 2, 5
- Sulfur metabolism: 2, 2
- aerobic respiration I (cytochrome c): 2, 8
- glycerol-3-phosphate to cytochrome bo oxidase electron transfer: 2, 1
- Tyrosine metabolism: 2, 1
- Biotin metabolism: 2, 4
- Polycyclic aromatic hydrocarbon degradation: 1, 1
- Ascorbate and aldarate metabolism: 1, 1
- pentose phosphate pathway (oxidative branch) I: 1, 1
- superoxide radicals degradation: 1, 2
- trehalose biosynthesis I: 1, 1
- Aminobenzoate degradation: 1, 2
- Selenocompound metabolism: 1, 1
- superpathway of chorismate metabolism: 1, 1
- Dioxin degradation: 1, 1
- ophiobolin F biosynthesis: 1, 1
- L-valine degradation I: 1, 1
- superpathway of (Kdo)2-lipid A biosynthesis: 1, 1
- superpathway of phospholipid biosynthesis I (bacteria): 1, 2
- ATP biosynthesis: 1, 10
- superpathway of methylglyoxal degradation: 1, 1
- Cyanoamino acid metabolism: 1, 2
- superpathway of histidine, purine, and pyrimidine biosynthesis: 1, 1
- L-idonate degradation: 1, 1
- Tryptophan metabolism: 1, 1
- choline-O-sulfate degradation: 1, 1
- rubber biosynthesis: 1, 1
- Carbon fixation pathways in prokaryotes: 1, 7
- (aminomethyl)phosphonate degradation: 1, 1
- aminopropanol phosphate biosynthesis II: 1, 0
- Tropane, piperidine and pyridine alkaloid biosynthesis: 1, 0

Biomass reaction GramNegativeBiomass auto biomass: 0.00309647 Riboflavin + 0.00309647 5-Methyltetrahydrofolate + 0.00309647 Mn2+ + 0.00309647 Fe2+ + 0.241799 L-Isoleucine + 0.352233 L-Valine + 0.200831 L-Asparagine + 0.00309647 fe3 + 0.010648 Phosphatidylglycerol dioctadecanoyl + 0.00309647 Spermidine + RNA transcription + 0.00309647 Tetrahydrofolate + 0.00309647 FAD + 0.120677 L-Tyrosine + 0.0761465 L-Cysteine + 0.00999787 TTP + 0.00309647 Ca2+ + 0.010648 Isoheptadecanoylcardiolipin (B. subtilis) + 0.00309647 Sulfate + 0.0250106 Peptidoglycan polymer (n subunits) + 0.127801 L-Methionine + 0.010648 Anteisoheptadecanoylcardiolipin (B. subtilis) + 0.211073 L-Threonine + 0.010648 Diisoheptadecanoylphosphatidylglycerol + Protein biosynthesis + 0.00309647 Putrescine + 0.427934 L-Alanine + 0.00309647 Heme + 0.00309647 Mg + 0.010648 phosphatidylethanolamine dioctadecanoyl + 0.154519 L-Phenylalanine + 0.0472019 L-Tryptophan + 40.1102 ATP + 0.00309647 NAD + 0.00309647 2-Demethylmenaquinone 8 + 0.0792636 L-Histidine + 0.00309647 Ubiquinone-8 + 0.184355 L-Proline + 0.00309647 K+ + 0.00309647 Cl- + 0.00309647 Co2+ + 0.50987 Glycine + 0.00309647 S-Adenosyl-L-methionine + 0.00309647 Cu2+ + 0.00309647 Calomide + 0.00309647 Pyridoxal phosphate + 0.00309647 Zn2+ + 0.135407 GTP + DNA replication + 0.00309647 Siroheme + 0.00309647 CoA + 0.00309647 TPP + 0.00309647 10-Formyltetrahydrofolate + 0.0220373 dGTP + 0.010648 Dianteisoheptadecanoylphosphatidylglycerol + 0.010648 Stearoylcardiolipin (B. subtilis) + 0.00999787 dATP + 0.285438 L-Lysine + 0.375389 L-Leucine + 0.219088 L-Glutamine + 0.219088 L-Glutamate + 0.00309647 GSH + 0.00309647 Menaquinone 8 + 0.0841036 CTP + 0.200831 L-Aspartate + 0.0250106 Bactoprenyl diphosphate + 0.010648 Diisoheptadecanoylphosphatidylethanolamine + 0.00309647 NADP + 35.5403 H2O + 0.0220373 dCTP + 0.246697 L-Arginine + 0.010648 Dianteisoheptadecanoylphosphatidylethanolamine + 0.0908319 UTP + 0.0250106 core oligosaccharide lipid A + 0.00309647 ACP + 0.179456 L-Serine => Biomass + 0.00309647 apo-ACP + 0.00309647 Dimethylbenzimidazole + 39.9969 Phosphate + 40 H+ + 0.484588 PPi + 0.0250106 Peptidoglycan polymer (n-1 subunits) + 0.00309647 Cobinamide + 40 ADP